One subsystem of Path2Models BMID000000141474, a genome-scale metabolic model of Roseobacter denitrificans (strain ATCC 33942 / OCh 114): 12 reactions and 12 genes.
The model assigns no subsystems; reactions are grouped by the KEGG pathway of their KEGG reaction, so a group may be only a fragment of its pathway. Arrows are two-way because the pipeline did not curate directions.

1. alpha-Pinene dehydrogenase, EC 1.14.-.-
   H2O + Myrtenol + an oxidized electron acceptor <=> AH2 + dioxygen + alpha-pinene  (intracellular)
   Genes: RD1_3506

2. alpha-Pinene monooxygenase, EC 1.14.-.-
   H2O + pinocarveol <=> 2 H(+) + dioxygen + alpha-pinene + 2 e(-)  (intracellular)
   Genes: RD1_3506

3. alpha-Pinene monooxygenase, EC 1.14.13.-
   H2O + alpha-pinene oxide + NAD(+) <=> H(+) + NADH(2-) + dioxygen + alpha-pinene  (intracellular)
   Genes: RD1_0005 or RD1_2312 or RD1_2331

4. limonene 1,2-monooxygenase, EC 1.14.13.107
   H2O + (4R)-limonene 1beta,2beta-epoxide + NAD(+) <=> H(+) + NADH(2-) + dioxygen + (4R)-limonene  (intracellular)
   Genes: RD1_3871

5. limonene,NADPH:oxygen oxidoreductase, EC 1.14.13.107
   H2O + (4R)-limonene 1beta,2beta-epoxide + NADP(+) <=> H(+) + dioxygen + NADPH + (4R)-limonene  (intracellular)
   Genes: RD1_3871

6. (S)-limonene,NADH:oxygen oxidoreductase, EC 1.14.13.107
   H2O + a (4S)-1,2-epoxymenth-8-ene + NAD(+) <=> H(+) + NADH(2-) + dioxygen + (4S)-limonene  (intracellular)
   Genes: RD1_3871

7. (S)-limonene,NADPH:oxygen oxidoreductase, EC 1.14.13.107
   H2O + NADP(+) + a (4S)-1,2-epoxymenth-8-ene <=> H(+) + dioxygen + NADPH + (4S)-limonene  (intracellular)
   Genes: RD1_3871

8. Aldehyde:NAD+ oxidoreductase, EC 1.2.1.3
   H2O + perillyl aldehyde + NAD(+) <=> 2 H(+) + NADH(2-) + perillate  (intracellular)
   Genes: RD1_0633 or RD1_0660 or RD1_0840

9. cis-2-Methyl-5-isopropylhexa-2,5-dienal dehydrogenase, EC 1.2.1.-
   H2O + (2Z)-5-isopropyl-2-methylhexa-2,5-dienal + NAD(+) <=> H(+) + H(+) + NADH(2-) + cis-2-Methyl-5-isopropylhexa-2,5-dienoic acid  (intracellular)
   Genes: RD1_2172

10. trans-2-Methyl-5-isopropylhexa-2,5-dienoyl-CoA hydro-lyase, EC 4.2.1.17
   3-Hydroxy-2,6-dimethyl-5-methylene-heptanoyl-CoA <=> trans-2-Methyl-5-isopropylhexa-2,5-dienoyl-CoA + H2O  (intracellular)
   Genes: RD1_3973

11. cis-2-Methyl-5-isopropylhexa-2,5-dienoyl-CoA hydro-lyase, EC 4.2.1.17
   3-Hydroxy-2,6-dimethyl-5-methylene-heptanoyl-CoA <=> cis-2-Methyl-5-isopropylhexa-2,5-dienoyl-CoA + H2O  (intracellular)
   Genes: RD1_3973

12. 2,6-Dimethyl-5-methylene-3-oxo-heptanoyl-CoA C-acetyltransferase, EC 2.3.1.-
   CoA + 2,6-Dimethyl-5-methylene-3-oxo-heptanoyl-CoA <=> propionyl-CoA(4-) + 3-Isopropylbut-3-enoyl-CoA  (intracellular)
   Genes: RD1_0961 or RD1_2400

Subsystem: Limonene and pinene degradation